Carotenoid biosynthesis in Kytococcus sedentarius (strain ATCC 14392 / DSM 20547 / CCM 314 / 541)
Subsystem of Path2Models BMID000000140788, a genome-scale metabolic model of Kytococcus sedentarius (strain ATCC 14392 / DSM 20547 / CCM 314 / 541). It holds 5 reactions and 2 genes.
The model assigns no subsystems; reactions are grouped by the KEGG pathway of their KEGG reaction, so a group may be only a fragment of its pathway. Arrows are two-way because the pipeline did not curate directions.

1. farnesyl-diphosphate:farnesyl-diphosphate farnesyltransferase (MNXR59177_i), EC 2.5.1.-, 2.5.1.103, 2.5.1.21, 2.5.1.96
   2 Farnesyl diphosphate <=> diphosphate(3-) + presqualene diphosphate  (intracellular)
   Genes: MetaCyc_GI4L_1379_MONOMER

2. prephytoene diphosphate:geranylgeranyl-diphosphate geranylgeranyltransferase (MNXR8603_i), EC 2.5.1.32, 2.5.1.99
   diphosphate(3-) + all-trans-phytoene <=> (1R,2R,3R)-prephytoene diphosphate  (intracellular)
   Genes: MetaCyc_GI4L_1379_MONOMER

3. Geranylgeranyl-diphosphate:geranylgeranyl-diphosphate geranylgeranyltransferase (MNXR57020_i), EC 2.5.1.32, 2.5.1.99
   2 Geranylgeranyl diphosphate <=> diphosphate(3-) + (1R,2R,3R)-prephytoene diphosphate  (intracellular)

4. prephytoene diphosphate:geranylgeranyl-diphosphate geranylgeranyltransferase (MNXR15602_i), EC 2.5.1.32
   diphosphate(3-) + 15-cis-phytoene <=> (1R,2R,3R)-prephytoene diphosphate  (intracellular)

5. 15-cis-phytoene:acceptor oxidoreductase (MNXR61213_i), EC 1.3.99.-, 1.3.99.28, 1.3.99.29, 1.3.99.30, 1.3.99.31
   15-cis-phytoene + an oxidized electron acceptor <=> all-trans-phytofluene + AH2  (intracellular)
   Genes: MetaCyc_GI4L_1378_MONOMER

Genes: MetaCyc_GI4L_1379_MONOMER, MetaCyc_GI4L_1378_MONOMER